Glycine, serine, alanine, and threonine metabolism in Enterococcus faecium UAA951
Subsystem of AGORA2 Enterococcus faecium UAA951, a genome-scale metabolic model of Enterococcus faecium UAA951, version 2.01. It holds 8 reactions and 8 genes.

- L-Aspartate 4-semialdehyde + NADP+ + phosphate <-> 4-Phospho-L-aspartate + H+ + NADPH in the cytosol. aspartate-semialdehyde dehydrogenase (EC 1.2.1.11), encoded by 1158543.3.2707_2.peg. MetaNetX MNXR832.
- L-aspartate + ATP <-> 4-Phospho-L-aspartate + ADP in the cytosol. aspartate kinase (EC 2.7.2.4), encoded by 1158543.3.2706.peg. MetaNetX MNXR861.
- S-Aminomethyldihydrolipoylprotein + 5,6,7,8-Tetrahydrofolate -> Dihydrolipolprotein + 5,10-Methylenetetrahydrofolate + Ammonium in the cytosol. glycine cleavage complex (EC 2.1.2.10), encoded by U9I_RS14085 and unknown gene. MetaNetX MNXR82977.
- Dihydrolipolprotein + NAD+ -> H+ + Lipoylprotein + NADH in the cytosol. glycine-cleavage complex (EC 1.8.1.4), encoded by (unknown gene and U9I_RS14085) or (unknown gene and U9I_RS14085 and unknown gene). MetaNetX MNXR2572.
- L-serine + 5,6,7,8-Tetrahydrofolate <-> Glycine + H2O + 5,10-Methylenetetrahydrofolate in the cytosol. Glycine Hydroxymethyltransferase, Reversible (EC 2.1.2.1), encoded by 1158543.3.190.peg. Rhea 15484; KEGG R00945; MetaNetX MNXR100142.
- Acetyl-CoA + Glycine <-> L-2-amino-3-oxobutanoic acid + CoA in the cytosol. glycine C-acetyltransferase (EC 2.3.1.29), encoded by 1158543.3.1299_4.peg. MetaNetX MNXR69171.
- 3-Phospho-D-glycerate + NAD+ <-> 3-phosphonatooxypyruvate(3-) + H+ + NADH in the cytosol. 3-Phospho-D-glycerateNAD+ 2-oxidoreductase (EC 1.1.1.95), encoded by 1158543.3.147.peg or 1158543.3.2255.peg. MetaNetX MNXR4184.
- NAD+ + L-threonine -> L-2-amino-3-oxobutanoic acid + H+ + NADH in the cytosol. L-threonine dehydrogenase (EC 1.1.1.103), encoded by 1158543.3.1300.peg. MetaNetX MNXR69968.

Genes: 1158543.3.2707_2.peg, 1158543.3.2706.peg, U9I_RS14085, 1158543.3.190.peg, 1158543.3.1299_4.peg, 1158543.3.147.peg, 1158543.3.2255.peg, 1158543.3.1300.peg